One subsystem of 392021.5 (emmamglass/PATHGENN), a genome-scale metabolic model of Rickettsia rickettsii str. 'Sheila Smith': 15 reactions and 8 genes.
The model file names no subsystems; reactions are grouped by the subsystem or pathway that their identifiers have in BiGG, VMH, KEGG or MetaCyc, so a group may be only a fragment of its pathway.
Gene identifiers with a prefix, such as rri:A1G_02990, appear to be sequence matches in KEGG and can belong to other species.

reaction | equation | compartment | EC | gene rule | PMID
Gtp 8,9-Hydrolase | H2O + GTP => Formamidopyrimidine nucleoside triphosphate + H+ | cytosol | 3.5.4.16 | rri:A1G_02990 | -
Formamidopyrimidine Nucleoside Triphosphate Amidohydrolase | H2O + Formamidopyrimidine nucleoside triphosphate <=> Formate + 2,5-Diaminopyrimidine nucleoside triphosphate + H+ | cytosol | 3.5.4.16 | rri:A1G_02990 | -
2,5-Diaminopyrimidine Nucleoside Triphosphate Mutase | 2,5-Diaminopyrimidine nucleoside triphosphate <=> 2,5-Diamino-6-(5'-triphosphoryl-3',4'-trihydroxy-2'-oxopentyl)- amino-4-oxopyrimidine | cytosol | 3.5.4.16 | rri:A1G_02990 | -
2-Amino-4-Hydroxy-6-(Erythro-1,2,3-Trihydroxypropyl) Dihydropteridine Triphosphate Hydrolase | 2,5-Diamino-6-(5'-triphosphoryl-3',4'-trihydroxy-2'-oxopentyl)- amino-4-oxopyrimidine => H2O + 7,8-Dihydroneopterin 3'-triphosphate | cytosol | 3.5.4.16 | rri:A1G_02990 | -
2-Amino-4-Hydroxy-6-(Erythro-1,2,3-Trihydroxypropyl) Dihydropteridine Triphosphate Lyase | 7,8-Dihydroneopterin 3'-triphosphate <=> Triphosphate + 6-Pyruvoyltetrahydropterin | cytosol | 4.2.3.12 | rri:A1G_01285 | -
7,8-Dihydroneopterin 3'-Triphosphate Acetaldehyde-Lyase (6-Carboxy-5,6,7,8-Tetrahydropterin And Triphosphate-Forming) | H2O + 7,8-Dihydroneopterin 3'-triphosphate <=> 2-amino-4-oxo-3,4,5,6,7,8-hexahydropteridine-6-carboxylate + Acetaldehyde + H+ + Triphosphate | cytosol | 4.1.2.50 | rri:A1G_01285 | -
Dihydroneopterin triphosphate pyrophosphatase | H2O + 7,8-Dihydroneopterin 3'-triphosphate => Dihydroneopterin phosphate + PPi + H+ | cytosol | 3.6.1.-, 3.6.1.67 | psf:PSE_2022 | -
2-Amino-4-hydroxy-6-hydroxymethyl-7,8-dihydropteridine:4- | 6-hydroxymethyl dihydropterin + ABEE <=> H2O + Dihydropteroate | cytosol | 2.5.1.15 | rhe:Rh054_00216 or rri:A1G_00225 | -
7,8-dihydrofolate synthetase | ATP + L-Glutamate + Dihydropteroate => ADP + Phosphate + H+ + Dihydrofolate | cytosol | 6.3.2.12, 6.3.2.17 | rri:A1G_03865 | -
2-amino-4-hydroxy-6-hydroxymethyldihydropteridine diphosphokinase | ATP + 6-hydroxymethyl dihydropterin <=> AMP + 2 H+ + 2-Amino-4-hydroxy-6-hydroxymethyl-7-8-dihydropteridinediphosphate | cytosol | 2.7.6.3 | rri:A1G_00225 | -
(2-amino-4-hydroxy-7,8-dihydropteridin-6-yl)methyl-diphosphate:4-aminobenzoate 2-amino-4-hydroxydihydropteridine-6-methenyltransferase | ABEE + 2-Amino-4-hydroxy-6-hydroxymethyl-7-8-dihydropteridinediphosphate => Dihydropteroate + PPi | cytosol | 2.5.1.15 | rhe:Rh054_00216 or rri:A1G_00225 | -
7-carboxy-7-carbaguanine:ammonia ligase (ADP-forming) | 2-amino-4-oxo-4,7-dihydro-3H-pyrrolo[2,3-d]pyrimidine-5-carboxylate + ATP + NH3 => 7-Cyano-7-deazaguanine + H2O + ADP + Phosphate + H+ | cytosol | 6.3.4.20 | rri:A1G_05935 | -
7-Aminomethyl-7-Carbaguanine:Nadp+ Oxidoreductase | 2 NADP + Base Q <=> 7-Cyano-7-deazaguanine + 2 NADPH + 3 H+ | cytosol | 1.7.1.13 | rri:A1G_00625 | -
Folylpolyglutamate synthase | ATP + L-Glutamate + Tetrahydrofolate <=> THF-L-glutamate + ADP + Phosphate + H+ | cytosol | 6.3.2.17 | rri:A1G_03865 | -
Tetrahydrofolyl-[Glu](n):L-glutamate gamma-ligase (ADP-forming) | ATP + L-Glutamate <=> ADP + Phosphate + THF-L-glutamate | cytosol | 6.3.2.17 | rri:A1G_03865 | -

Subsystem: Folate biosynthesis